Chloroalkane and chloroalkene degradation in Lactobacillus delbrueckii subsp. bulgaricus (strain ATCC 11842 / DSM 20081)
Subsystem of Path2Models BMID000000142033, a genome-scale metabolic model of Lactobacillus delbrueckii subsp. bulgaricus (strain ATCC 11842 / DSM 20081). It holds 1 reaction and 1 gene.
The model assigns no subsystems; reactions are grouped by the KEGG pathway of their KEGG reaction, so a group may be only a fragment of its pathway. Arrows are two-way because the pipeline did not curate directions.

1. R05351, EC 1.1.1.-
   H(+) + NADH(2-) + acetyl-CoA(4-) <-> CoA + oxirane + NAD(+)  (intracellular)
   Genes: Ldb0094